AGORA2 Klebsiella pneumoniae VAKPC252: Glutamate metabolism
Organism: Klebsiella pneumoniae VAKPC252
12 reactions and 20 genes.
Reactions are grouped by the subsystem they have in other AGORA2 strains.

1. D-Glutamate hydro-lyase (cyclizing)
   D-Glutamate ⇌ 5-Oxo-D-proline + Water  (cytoplasm)
   Genes: HK40_RS25430

2. glutamate racemase, EC 5.1.1.3
   D-Glutamate ⇌ L-glutamate  (cytoplasm)
   Genes: HK40_RS20010 or WP_002883026.1 or HK40_RS20610 or WP_002883394.1

3. ATP:L-glutamate 1-phosphotransferase
   ATP + L-glutamate + proton ⇌ ADP + L-Glutamyl 1-phosphate  (cytoplasm)
   Genes: WP_002916508.1 or HK40_RS09905

4. Glutamine Synthetase, EC 6.3.1.2
   ATP + L-glutamate + Ammonium → ADP + L-glutamine + proton + hydrogenphosphate  (cytoplasm)
   Genes: WP_002882753.1 or HK40_RS20400

5. glutaminase, EC 1.4.1.13, 1.4.7.1, 3.5.1.2, 3.5.1.38, 4.3.3.6, 6.3.4.2, 6.3.5.2, 6.3.5.4, 6.3.5.5
   L-glutamine + Water → L-glutamate + Ammonium  (cytoplasm)
   Genes: WP_002904596.1 or HK40_RS21800

6. Glutamate Decarboxylase, EC 4.1.1.15
   L-glutamate + proton → 4-Aminobutanoate + Carbon dioxide  (cytoplasm)
   Genes: WP_002916576.1

7. 4-aminobutyrate transaminase, EC 2.6.1.19
   4-Aminobutanoate + 2-Oxoglutarate → L-glutamate + Succinic semialdehyde  (cytoplasm)
   Genes: HK40_RS17780 or HK40_RS02950

8. glutamate dehydrogenase (NAD), EC 1.4.1.4
   L-glutamate + Water + Nicotinamide adenine dinucleotide → 2-Oxoglutarate + proton + Nicotinamide adenine dinucleotide - reduced + Ammonium  (cytoplasm)
   Genes: HK40_RS00300

9. glutamate dehydrogenase (NADP), EC 1.4.1.4
   L-glutamate + Water + Nicotinamide adenine dinucleotide phosphate ⇌ 2-Oxoglutarate + proton + Nicotinamide adenine dinucleotide phosphate - reduced + Ammonium  (cytoplasm)
   Genes: HK40_RS26030 or HK40_RS00300

10. L-Glutamate:NADP+ oxidoreductase (transaminating), EC 1.4.1.13
   2 L-glutamate + Nicotinamide adenine dinucleotide phosphate ⇌ 2-Oxoglutarate + L-glutamine + proton + Nicotinamide adenine dinucleotide phosphate - reduced  (cytoplasm)
   Genes: HK40_RS22680 and (HK40_RS22675 or HK40_RS02340)

11. 1-pyrroline-5-carboxylate dehydrogenase, EC 1.5.1.12
   1-Pyrroline-5-carboxylate + 2 Water + Nicotinamide adenine dinucleotide → L-glutamate + proton + Nicotinamide adenine dinucleotide - reduced  (cytoplasm)
   Genes: HK40_RS16200

12. 1-pyrroline-5-carboxylate dehydrogenase, EC 1.5.1.12
   L-Glutamate 5-semialdehyde + Water + Nicotinamide adenine dinucleotide → L-glutamate + 2 proton + Nicotinamide adenine dinucleotide - reduced  (cytoplasm)
   Genes: HK40_RS16200